Lactobacillus rhamnosus strain Lr138 (Tjmoutinho/Lactobacillus), a genome-scale metabolic model of Lacticaseibacillus rhamnosus: subsystems with one or two reactions
The model file names no subsystems; reactions are grouped by the subsystem or pathway that their identifiers have in BiGG, VMH, KEGG or MetaCyc, so a group may be only a fragment of its pathway.

Limonene and pinene degradation
- H2O + NAD + trans-2-Methyl-5-isopropylhexa-2,5-dienal <-> NADH + 2 H+ + trans-2-Methyl-5-isopropylhexa-2,5-dienoic acid in the cytosol. trans-2-Methyl-5-isopropylhexa-2,5-dienal dehydrogenase (EC 1.2.1.-), encoded by 47715_.SBML_DOT__peg_._21 or 47715_.SBML_DOT__peg_._492.
- H2O + NAD + cis-2-Methyl-5-isopropylhexa-2,5-dienal <-> NADH + 2 H+ + cis-2-Methyl-5-isopropylhexa-2,5-dienoic acid in the cytosol. cis-2-Methyl-5-isopropylhexa-2,5-dienal dehydrogenase (EC 1.2.1.-), encoded by 47715_.SBML_DOT__peg_._21 or 47715_.SBML_DOT__peg_._492.

S-adenosyl-L-methionine cycle I
- S-Ribosylhomocysteine -> Homocysteine + 4-5-dihydroxy-2-3-pentanedione in the cytosol. S-ribosylhomocysteine lyase (EC 4.4.1.21), encoded by 47715_.SBML_DOT__peg_._3020.

superpathway of purines degradation in plants
- H2O + H+ + Guanosine <-> NH3 + Xanthosine in the cytosol. Guanosine aminohydrolase (EC 3.5.4.15), encoded by 47715_.SBML_DOT__peg_._2499.

glycerol-3-phosphate to cytochrome bo oxidase electron transfer
- Glycerol-3-phosphate + Ubiquinone-8 -> Glycerone-phosphate + Ubiquinol-8 in the cytosol. sn-glycerol 3-phosphate:ubiquinone-8 oxidoreductase (EC 1.1.5.3, 1.1.99.5), encoded by 47715_.SBML_DOT__peg_._1574.
- Glycerol-3-phosphate + 2-Demethylmenaquinone 8 -> Glycerone-phosphate + 2-Demethylmenaquinol 8 in the cytosol. anaerobic glycerol-3-phosphate dehydrogenase (EC 1.1.5.3, 1.1.99.5), encoded by 47715_.SBML_DOT__peg_._1574.

superpathway of (Kdo)2-lipid A biosynthesis
- D-Arabinose5-phosphate <-> D-Ribulose5-phosphate in the cytosol. D-arabinose-5-phosphate aldose-ketose-isomerase (EC 5.3.1.13), encoded by 47715_.SBML_DOT__peg_._3252.

(aminomethyl)phosphonate degradation
- H2O + PPi -> 2 Phosphate + H+ in the cytosol. diphosphate phosphohydrolase (EC 3.6.1.1), encoded by 47715_.SBML_DOT__peg_._2121.

beta-Alanine metabolism
- H2O + N-Acetyl-beta-alanine <-> Acetate + beta-Alanine in the cytosol. N-Acetyl-beta-alanine amidohydrolase (EC 3.5.1.21), encoded by 47715_.SBML_DOT__peg_._2455 or 47715_.SBML_DOT__peg_._952.
- beta-Alanyl-CoA <-> NH3 + Acrylyl-CoA in the cytosol. beta-alanyl-CoA ammonia-lyase (acryloyl-CoA-forming) (EC 4.3.1.6), encoded by 47715_.SBML_DOT__peg_._347.

Phosphonate and phosphinate metabolism
- CTP + Ciliatine <-> PPi + H+ + CMPciliatine in the cytosol. CTP:ethanolamine-phosphate cytidylyltransferase (EC 2.7.7.14), encoded by 47715_.SBML_DOT__peg_._2665.

2-deoxy-D-glucose 6-phosphate degradation
- NAD + 2-Deoxy-D-gluconate <-> NADH + H+ + 3-Dehydro-2-deoxy-D-gluconate in the cytosol. 2-deoxy-D-gluconate 3-dehydrogenase (EC 1.1.1.125), encoded by 47715_.SBML_DOT__peg_._3253.

pyruvate fermentation to opines
- H2O + NAD + beta-Alanopine <-> NADH + Pyruvate + H+ + beta-Alanine in the cytosol. N-(D-1-carboxyethyl)-beta-alanine:NAD+ oxidoreductase (beta-alanine-forming) (EC 1.5.1.26), encoded by 47715_.SBML_DOT__peg_._2127.

Fatty Acid Degradation
- 2 Acetyl-CoA <-> CoA + Acetoacetyl-CoA in the cytosol. Acetyl-CoA:acetyl-CoA C-acetyltransferase (EC 2.3.1.9), encoded by 47715_.SBML_DOT__peg_._502 or 47715_.SBML_DOT__peg_._502.
- NAD + 1-Alcohol <-> NADH + H+ + RCHO in the cytosol. primary_alcohol:NAD+ oxidoreductase (EC 1.1.1.1, 1.1.1.71), encoded by 47715_.SBML_DOT__peg_._3186 or 47715_.SBML_DOT__peg_._580 or 47715_.SBML_DOT__peg_._615.

Steroid biosynthesis
- S-Adenosyl-L-methionine + Cycloartenol <-> S-Adenosyl-homocysteine + H+ + 24-Methylenecycloartanol in the cytosol. rxn07312 (EC 2.1.1.41), encoded by 47715_.SBML_DOT__peg_._1079 or 47715_.SBML_DOT__peg_._2126.
- S-Adenosyl-L-methionine + Zymosterol <-> S-Adenosyl-homocysteine + H+ + Fecosterol in the cytosol. S-Adenosyl-L-methionine:zymosterol C-methyltransferase (EC 2.1.1.41), encoded by 47715_.SBML_DOT__peg_._1079 or 47715_.SBML_DOT__peg_._2126.

fructan biosynthesis
- 2 Sucrose <-> D-Glucose + 1F-beta-D-Fructosylsucrose in the cytosol. sucrose:sucrose 1'-beta-D-fructosyltransferase (EC 2.4.1.99), encoded by 47715_.SBML_DOT__peg_._51 or 47715_.SBML_DOT__peg_._950.

glycerol degradation I
- Glycerol [cytosol] <-> Glycerol [extracellular]. glycerol transport in/out via diffusion reversible, encoded by 47715_.SBML_DOT__peg_._2875 or 47715_.SBML_DOT__peg_._3275.

citrate lyase activation
- ATP + Dephospho-CoA <-> Adenine + 2'-(5''-triphosphoribosyl)-3'-dephospho-CoA in the cytosol. ATP:3'-dephospho-CoA 5-triphosphoribosyltransferase (EC 2.4.2.52, 2.7.8.25), encoded by 47715_.SBML_DOT__peg_._1201.

Clavulanic acid biosynthesis
- L-Arginine + Glyceraldehyde3-phosphate <-> Phosphate + H+ + L-N2-(2-Carboxyethyl)arginine in the cytosol. rxn03762 (EC 2.5.1.66), encoded by 47715_.SBML_DOT__peg_._1736.

Aminobenzoate degradation
- H2O + Benzamide -> NH3 + Benzoate in the cytosol. Acylamide aminohydrolase (EC 3.5.1.4), encoded by 47715_.SBML_DOT__peg_._1044.

Synthesis and degradation of ketone bodies
- H2O + Acetyl-CoA + Acetoacetyl-CoA -> CoA + H+ + HMG-CoA in the cytosol. acetyl-CoA:acetoacetyl-CoA C-acetyltransferase (thioester-hydrolysing, carboxymethyl-forming) (EC 2.3.3.10, 4.1.3.5), encoded by 47715_.SBML_DOT__peg_._2864.

Arachidonic acid metabolism
- 2 GSH + 15(S)-HPETE <-> H2O + Oxidized glutathione + 15(S)-HETE in the cytosol. Glutathione: 15-HPETE oxidoreductase (EC 1.11.1.9), encoded by 47715_.SBML_DOT__peg_._393.
- 2 GSH + 5(S)-HPETE <-> H2O + Oxidized glutathione + 5-HETE in the cytosol. Glutathione: 5-HPETE oxidoreductase (EC 1.11.1.9), encoded by 47715_.SBML_DOT__peg_._393.

Ether lipid metabolism
- CMP + 2 H+ + Plasmenylethanolamine <-> CDPethanolamine + 1-Alkenyl-2-acylglycerol in the cytosol. rxn07261 (EC 2.7.8.1), encoded by 47715_.SBML_DOT__peg_._2612.
- CDPethanolamine + 1-Alkyl-2-acylglycerol <-> CMP + 2 H+ + 1-Alkyl-2-acylglycerophosphoethanolamine in the cytosol. CDPethanolamine:1-alkyl-2-acylglycerol ethanolaminephosphotransferase (EC 2.7.8.1), encoded by 47715_.SBML_DOT__peg_._2612.

Lipoic acid metabolism
- ATP + Lipoate <-> PPi + Lipoyl-AMP in the cytosol. ATP:lipoate adenylyltransferase (EC 2.7.7.63), encoded by 47715_.SBML_DOT__peg_._2399.

succinoglycan biosynthesis
- UDP-galactose + Undecaprenylphosphate <-> UMP + alpha-D-Galactosyl-diphosphoundecaprenol in the cytosol. UDP galactose:undecaprenyl-phosphate galactose phosphotransferase (EC 2.7.8.6), encoded by 47715_.SBML_DOT__peg_._13 or 47715_.SBML_DOT__peg_._1850 or 47715_.SBML_DOT__peg_._747.

Selenocompound metabolism
- H+ + Selenophosphate + L-Seryl-tRNA(Sec) <-> Phosphate + L-Selenocysteinyl-tRNA(Sec) in the cytosol. selenophosphate:L-seryl-tRNASec selenium transferase (EC 2.9.1.1), encoded by 47715_.SBML_DOT__peg_._1052 or 47715_.SBML_DOT__peg_._148.

Polycyclic aromatic hydrocarbon degradation
- H2O + NAD + 1-Hydroxy-2-naphthaldehyde <-> NADH + 2 H+ + 1-Hydroxy-2-naphthoate in the cytosol. rxn03921 (EC 1.2.1.-), encoded by 47715_.SBML_DOT__peg_._21 or 47715_.SBML_DOT__peg_._492.
- H2O + NAD + o-Formylbenzoic acid <-> NADH + 2 H+ + Phthalate in the cytosol. 2-formylbenzoate:NAD+ oxidoreductase (EC 1.2.1.78), encoded by 47715_.SBML_DOT__peg_._21 or 47715_.SBML_DOT__peg_._492.

Lysine degradation
- 2-Oxo-6-aminocaproate -> H2O + H+ + delta1-Piperideine-2-carboxylate in the cytosol. 6-Amino-2-oxohexanoate cyclation, no gene assigned.
- H2O + NADP + Lysopine <-> NADPH + Pyruvate + L-Lysine + H+ in the cytosol. N2-(D-1-carboxylethyl)-L-lysine:NADP+ oxidoreductase (L-lysine-forming) (EC 1.5.1.16), encoded by 47715_.SBML_DOT__peg_._953 or 47715_.SBML_DOT__peg_._954.

Flavone and flavonol biosynthesis
- S-Adenosyl-L-methionine + Apigenin <-> S-Adenosyl-homocysteine + H+ + Acacetin in the cytosol. S-Adenosyl-L-methionine:5,7,4'-trihydroxyflavone 4'-O-methyltransferase (EC 2.1.1.75), encoded by 47715_.SBML_DOT__peg_._692 or 47715_.SBML_DOT__peg_._693.

rubber biosynthesis
- Isopentenyldiphosphate + Farnesyldiphosphate -> PPi + H+ + trans,trans,cis-Geranylgeranyl diphosphate in the cytosol. Farnesyl diphosphate:Isopentenyl diphosphate farnesyl cistransferase (EC 2.5.1.-), encoded by 47715_.SBML_DOT__peg_._2789 or 47715_.SBML_DOT__peg_._2791.

Nitrogen metabolism
- H2O + NADP + Nitrite <-> NADPH + H+ + Nitrate in the cytosol. nitrite:NADP+ oxidoreductase (EC 1.7.1.2, 1.7.1.3), encoded by 47715_.SBML_DOT__peg_._1922.

sophoraflavanone G biosynthesis
- DMAPP + Leachianone G <-> PPi + H+ + Sophoraflavanone G in the cytosol. dimethylallyl-diphosphate:leachianone-G 2''-dimethylallyltransferase (EC 2.5.1.71), encoded by 47715_.SBML_DOT__peg_._3030 or 47715_.SBML_DOT__peg_._3128.

glycerol degradation V
- Phosphoenolpyruvate + Glycerone <-> Pyruvate + Glycerone-phosphate in the cytosol. Phosphoenolpyruvate:glycerone phosphotransferase (EC 2.7.1.121), encoded by 47715_.SBML_DOT__peg_._2637 or 47715_.SBML_DOT__peg_._2637 or 47715_.SBML_DOT__peg_._2635 or 47715_.SBML_DOT__peg_._2634.

heterolactic fermentation
- NAD + 6-Phospho-D-gluconate <-> NADH + CO2 + D-Ribulose5-phosphate in the cytosol. rxn11040 (EC 1.1.1.343, 1.1.1.44), encoded by 47715_.SBML_DOT__peg_._133 or 47715_.SBML_DOT__peg_._2672.

ATP biosynthesis
- ADP [cytosol] + Phosphate [cytosol] + 4 H+ [extracellular] <-> H2O [cytosol] + ATP [cytosol] + 3 H+ [cytosol]. F(1)-ATPase (EC 3.6.3.14, 7.1.2.2), encoded by (47715_.SBML_DOT__peg_._193 or 47715_.SBML_DOT__peg_._2360) and 47715_.SBML_DOT__peg_._1197 and 47715_.SBML_DOT__peg_._195 and 47715_.SBML_DOT__peg_._196 and 47715_.SBML_DOT__peg_._2359.

D-Alanine metabolism
- L-Alanine <-> D-Alanine in the cytosol. alanine racemase (EC 5.1.1.1), encoded by (47715_.SBML_DOT__peg_._1524 or 47715_.SBML_DOT__peg_._3268) or 47715_.SBML_DOT__peg_._313.
- ATP + 2 D-Alanine -> ADP + Phosphate + H+ + Ala-Ala in the cytosol. D-AlanineD-Alanine ligase (ADP-forming) (EC 6.3.2.4), no gene assigned.

Lipopolysaccharide biosynthesis
- CTP + KDO -> PPi + H+ + CMP-KDO in the cytosol. CTP:3-deoxy-D-manno-octulosonate cytidylyltransferase (EC 2.7.7.38), encoded by 47715_.SBML_DOT__peg_._2790.

superpathway of methylglyoxal degradation
- D-Lactate + Ubiquinone-8 -> Pyruvate + Ubiquinol-8 in the cytosol. D-lactate dehydrogenase (EC 1.1.-.-, 1.1.2.4, 1.1.5.-), encoded by 47715_.SBML_DOT__peg_._447 or 47715_.SBML_DOT__peg_._656.

aerobic respiration I (cytochrome c)
- NADH + H+ + Ubiquinone-8 -> NAD + Ubiquinol-8 in the cytosol. dihydronicotinamide adenine dinucleotide-coenzyme Q reductase (EC 1.6.5.2, 1.6.5.3, 1.6.5.9), encoded by 47715_.SBML_DOT__peg_._1741.

dibenzothiophene desulfurization
- H2O + 2'-Hydroxybiphenyl-2-sulfinate <-> Sulfite + 2-Biphenylol in the cytosol. 2'-hydroxybiphenyl-2-sulfinate sulfohydrolase (EC 3.13.1.3), encoded by 47715_.SBML_DOT__peg_._1047 or 47715_.SBML_DOT__peg_._2184 or 47715_.SBML_DOT__peg_._577.

lactose degradation II
- H2O + 3-Ketolactose <-> beta-D-Glucose + 3-Keto-beta-D-galactose in the cytosol. 3-Ketolactose galactohydrolase (EC 3.2.1.23), encoded by 47715_.SBML_DOT__peg_._2456.

Carotenoid biosynthesis
- Violaxanthin <-> Neoxanthin in the cytosol. violaxanthin-neoxanthin isomerase (epoxide-opening) (EC 5.3.99.9), encoded by 47715_.SBML_DOT__peg_._1940 or 47715_.SBML_DOT__peg_._833.
- 9'-cis-Neoxanthin <-> 9-cis-Violaxanthin in the cytosol. violaxanthin-neoxanthin isomerase (epoxide-opening) (EC 5.3.99.9), encoded by 47715_.SBML_DOT__peg_._1940 or 47715_.SBML_DOT__peg_._833.

Cyanoamino acid metabolism
- (Z)-Phenylacetaldehyde oxime <-> H2O + Benzyl cyanide in the cytosol. (Z)-phenylacetaldehyde-oxime hydro-lyase (EC 4.99.1.7), encoded by 47715_.SBML_DOT__peg_._1524 or 47715_.SBML_DOT__peg_._3268.

ophiobolin F biosynthesis
- Isopentenyldiphosphate + Geranylgeranyl diphosphate -> PPi + H+ + pendp in the cytosol. geranylgeranyl-diphosphate:isopentenyl-diphosphate transtransferase (EC 2.5.1.81), encoded by (47715_.SBML_DOT__peg_._1712 or 47715_.SBML_DOT__peg_._666) or 47715_.SBML_DOT__peg_._1713.

Metabolism of xenobiotics by cytochrome P450
- NADH + H+ + Chloral hydrate <-> H2O + NAD + Trichloroethanol in the cytosol. Trichloroethanol:NAD+ oxidoreductase (EC 1.1.1.1), encoded by 47715_.SBML_DOT__peg_._3186 or 47715_.SBML_DOT__peg_._580 or 47715_.SBML_DOT__peg_._615.

Glycosphingolipid biosynthesis - ganglio series
- CMP-N-acetylneuraminate + GM3 <-> CMP + H+ + GD3 in the cytosol. CMP-N-acetylneuraminate:alpha-N-acetylneuraminyl-2,3-beta-D-galactoside alpha-2,8-N-acetylneuraminyltransferase (EC 2.4.99.8), encoded by 47715_.SBML_DOT__peg_._2963.
- H2O + GM1 <-> Galactose + GM2 in the cytosol. D-Galactosyl-N-acetyl-D-galactosaminyl-(N-acetylneuraminyl)-D- galactosyl-D-glucosylceramide galactohydrolase (EC 3.2.1.23), encoded by 47715_.SBML_DOT__peg_._2456.

Benzoate degradation
- H+ + 4-Carboxymuconolactone -> CO2 + 3-oxoadipate-enol-lactone in the cytosol. 4-Carboxymuconolactone carboxy-lyase (EC 4.1.1.44), encoded by 47715_.SBML_DOT__peg_._558 or 47715_.SBML_DOT__peg_._559.
- H2O + NADP + CO2 + Quinol -> NADPH + O2 + 2 H+ + 4-Hydroxybenzoate in the cytosol. 4-hydroxybenzoate,NADPH:oxygen oxidoreductase (1-hydroxylating, decarboxylating) (EC 1.14.13.64), no gene assigned.

long-chain fatty acid activation
- ATP + CoA + ocdca -> PPi + AMP + H+ + strcoa in the cytosol. acyl-coenzyme A ligase (EC 6.2.1.3), encoded by 47715_.SBML_DOT__peg_._1039 or 47715_.SBML_DOT__peg_._2033.
- ATP + CoA + Myristic acid -> PPi + AMP + H+ + Myristoyl-CoA in the cytosol. acyl-coenzyme A ligase (EC 6.2.1.3), encoded by 47715_.SBML_DOT__peg_._1039 or 47715_.SBML_DOT__peg_._2033.

vicianin bioactivation
- Mandelonitrile + Vicianose <-> H2O + (R)-Vicianin in the cytosol. rxn02604 (EC 3.2.1.119), encoded by 47715_.SBML_DOT__peg_._1577 or 47715_.SBML_DOT__peg_._2169 or 47715_.SBML_DOT__peg_._378.

L-lysine biosynthesis V
- NADPH + H+ + N2-Acetyl-L-aminoadipyl-delta-phosphate -> NADP + Phosphate + N2-Acetyl-L-aminoadipate semialdehyde in the cytosol. rxn04658 (EC 1.2.1.-), encoded by 47715_.SBML_DOT__peg_._21 or 47715_.SBML_DOT__peg_._492.

superpathway of cytosolic glycolysis (plants), pyruvate dehydrogenase and TCA cycle
- NAD + CoA + 2-Oxoglutarate <-> NADH + CO2 + Succinyl-CoA in the cytosol. 2-Oxoglutarate dehydrogenase complex (EC 1.2.1.M9, 1.2.4.2, 1.8.1.4), encoded by 47715_.SBML_DOT__peg_._2622.

Drug metabolism - other enzymes
- PRPP + 5-FU <-> PPi + 5-Fluorouridine monophosphate in the cytosol. 5-fluorouridine monophosphate:diphosphate phospho-alpha-D-ribosyl-transferase (EC 2.4.2.10), encoded by 47715_.SBML_DOT__peg_._2760.
- H2O + H+ + 5'-Deoxy-5-fluorocytidine <-> NH3 + Doxifluridine in the cytosol. 5'-deoxy-5-fluorocytidine aminohydrolase (EC 3.5.4.5), encoded by 47715_.SBML_DOT__peg_._2967 or 47715_.SBML_DOT__peg_._2968.

Styrene degradation
- H2O + Acrylamide -> NH3 + Acrylate in the cytosol. AMID5 (EC 3.5.1.4), encoded by 47715_.SBML_DOT__peg_._1044.

C5-Branched dibasic acid metabolism
- CO2 + 2-Oxobutyrate <-> H+ + Methyloxaloacetate in the cytosol. methyloxaloacetate carboxy-lyase (2-oxobutanoate-forming) (EC 4.1.1.3), encoded by 47715_.SBML_DOT__peg_._3206.

Tyrosine metabolism
- O2 + 2 p-hydroxyphenylpyruvate <-> 2 CO2 + 2 4-Hydroxyphenylacetate in the cytosol. 4-Hydroxyphenylpyruvate:oxygen oxidoreductase (decarboxylating) (EC 1.2.3.13), encoded by 47715_.SBML_DOT__peg_._1948 or 47715_.SBML_DOT__peg_._2862.
- NAD + 3,4-Dihydroxyphenylethyleneglycol <-> NADH + H+ + 3,4-Dihydroxymandelaldehyde in the cytosol. 3,4-Dihydroxyphenylethyleneglycol:NAD+ oxidoreductase (EC 1.1.1.1), encoded by 47715_.SBML_DOT__peg_._3186 or 47715_.SBML_DOT__peg_._580 or 47715_.SBML_DOT__peg_._615.

sedoheptulose bisphosphate bypass
- ATP + Sedoheptulose7-phosphate <-> ADP + H+ + Sedoheptulose 1,7-bisphosphate in the cytosol. ATP:Sedoheptulose 7-phosphate 1-phosphotransferase (EC 2.7.1.11), encoded by 47715_.SBML_DOT__peg_._527 or 47715_.SBML_DOT__peg_._892.

pentose phosphate pathway (oxidative branch) I
- NADP + D-glucose-6-phosphate <-> NADPH + H+ + 6-phospho-D-glucono-1-5-lactone in the cytosol. D-glucose-6-phosphate:NADP+ 1-oxidoreductase (EC 1.1.1.363, 1.1.1.49), encoded by 47715_.SBML_DOT__peg_._3188.

2'-deoxymugineic acid phytosiderophore biosynthesis
- 3 S-Adenosyl-L-methionine <-> 4 H+ + 3 5-Methylthioadenosine + Nicotianamine in the cytosol. S-adenosyl-L-methionine:S-adenosyl-L-methionine 3-amino-3-carboxypropyltransferase (EC 2.5.1.43), encoded by 47715_.SBML_DOT__peg_._2436.

superpathway of pentose and pentitol degradation
- D-Arabinonate <-> H2O + 2-Dehydro-3-deoxy-D-xylonate in the cytosol. D-Arabinonate hydro-lyase (EC 4.2.1.5), encoded by 47715_.SBML_DOT__peg_._2640.

glycine betaine biosynthesis IV (from glycine)
- S-Adenosyl-homocysteine + H+ + BET -> S-Adenosyl-L-methionine + Dimethylglycine in the cytosol. S-adenosyl-L-methionine:N,N-dimethylglycine N-methyltransferase (EC 2.1.1.-, 2.1.1.157, 2.1.1.161), no gene assigned.
- S-Adenosyl-homocysteine + H+ + Dimethylglycine -> S-Adenosyl-L-methionine + Sarcosine in the cytosol. S-adenosyl-L-methionine:sarcosine N-methyltransferase (EC 2.1.1.-, 2.1.1.156, 2.1.1.157), no gene assigned.

superpathway of chorismate metabolism
- 1-4-Dihydroxy-2-naphthoate + Farnesylfarnesylgeraniol -> CO2 + PPi + 2-Demethylmenaquinol 8 in the cytosol. 1,4-dihydroxy-2-naphthoate octaprenyltransferase (EC 2.5.1.74), no gene assigned.
- S-Adenosyl-L-methionine + 2-Demethylmenaquinol 8 -> S-Adenosyl-homocysteine + H+ + Menaquinol 8 in the cytosol. S-adenosylmethione:2-demthylmenaquinole methyltransferase (menaquinone 8) (EC 2.1.1.163), no gene assigned.

poly(ribitol phosphate) wall teichoic acid biosynthesis I (B. subtilis)
- UDP-N-acetyl-D-mannosamine + Undecaprenyl diphospho N-acetyl-glucosamine -> UDP + N-Acetyl-beta-D-mannosaminyl-1,4-N-acetyl-D- glucosaminyldiphosphoundecaprenol in the cytosol. UDP-N-acetyl-D-mannosamine:N-acetyl-beta-D-glucosaminyldiphosphoundecaprenol beta-1,4-N-acetylmannosaminyltransferase (EC 2.4.1.187), no gene assigned.

enterobacterial common antigen biosynthesis
- UDP-N-acetylglucosamine + Undecaprenylphosphate -> UMP + Undecaprenyl diphospho N-acetyl-glucosamine in the cytosol. UDP-N-acetyl-D-glucosamine:undecaprenyl-phosphate N-acetyl-D-glucosamine phosphotransferase (EC 2.7.8.33), no gene assigned.

L-isoleucine degradation I
- NAD + CoA + 3MOP -> NADH + CO2 + 2-Methylbutyryl-CoA in the cytosol. (S)-3-methyl-2-oxopentanoate:NAD+ 2-oxidoreductase (CoA-methylbutanoylating) (EC 1.2.1.-, 1.2.1.25), no gene assigned.

L-leucine degradation I
- NAD + CoA + 4MOP -> NADH + CO2 + Isovaleryl-CoA in the cytosol. 4-methyl-2-oxopentanoate:NAD+ oxidoreductase (CoA-mehtylpropanoylating) (EC 1.2.1.25), no gene assigned.